One subsystem of Cecum.out.p_ctg.gfa.seq.fa.len.linear.fa.bin.762 (ParkinsonLab/ChickenGIT_modeling), a genome-scale metabolic model of an organism or community that the file does not name: 4 reactions and 2 genes.

- NAD + 1,2-Ethanediol <=> H+ + NADH + Glycolaldehyde in the cytosol. 1,2-Ethanediol:NAD+ oxidoreductase (EC 1.1.1.77), encoded by sequence_1_340831_343410 or sequence_1_749121_750272.
- NAD + 1,2-Propanediol <=> H+ + NADH + L-Lactaldehyde in the cytosol. Propane-1,2-diol:NAD+ oxidoreductase (EC 1.1.1.77), encoded by sequence_1_340831_343410 or sequence_1_749121_750272.
- NAD + (2S)-propane-1,2-diol <=> H+ + NADH + L-Lactaldehyde in the cytosol. (S)-Propane-1,2-diol:NAD+ oxidoreductase (EC 1.1.1.77), encoded by sequence_1_340831_343410 or sequence_1_749121_750272.
- NAD + (R)-1,2-Propanediol <=> H+ + NADH + D-Lactaldehyde in the cytosol. (R)-Propane-1,2-diol:NAD+ oxidoreductase (EC 1.1.1.77), encoded by sequence_1_340831_343410 or sequence_1_749121_750272.

Subsystem: FUCDEGRA-NP